Aliivibrio_sp_A37_bc81_testmultiplegenomes (TheMEMOLab/SalmonMicrobialGenomeAtlas_SMGA): ROS detoxification
Organism: an organism or community that the file does not name
3 reactions and 3 genes.

reaction | equation | compartment | EC | gene rule | PMID
Superoxide Dismutase | 2 proton + 2 superoxide => Hydrogen peroxide + O2 | cytosol | 1.15.1.1 | Aliivibrio_sp._A37_bc81__testmultiplegenomes.RAST.CDS.322 | -
hydrogen peroxide reductase (thioredoxin) | Hydrogen peroxide + Reduced thioredoxin => 2 Water + Oxidized thioredoxin | cytosol | 1.11.1.15, 1.11.1.16 | Aliivibrio_sp._A37_bc81__testmultiplegenomes.RAST.CDS.1429 | -
Hydrogen-Peroxide:Hydrogen-Peroxide Oxidoreductase Ec:1.11.1.6 | 2 Hydrogen peroxide => 2 Water + O2 | cytosol | - | Aliivibrio_sp._A37_bc81__testmultiplegenomes.RAST.CDS.3755 | -